EMBL GEMs Kandleria vitulina DSM 20405: Vitamins and Cofactor Biosynthesis
Organism: Kandleria vitulina DSM 20405
4 reactions and 2 genes.
The model file names no subsystems; reactions are grouped by the subsystem or pathway that their identifiers have in BiGG, VMH, KEGG or MetaCyc, so a group may be only a fragment of its pathway.

- 4-Amino-5-hydroxymethyl-2-methylpyrimidine + CTP → 4-Amino-2-methyl-5-phosphomethylpyrimidine + CDP + H+ in the cytosol. Hydroxymethylpyrimidine kinase (CTP), encoded by WP_029073308.1.
- 4-Amino-5-hydroxymethyl-2-methylpyrimidine + UTP → 4-Amino-2-methyl-5-phosphomethylpyrimidine + H+ + UDP in the cytosol. Hydroxymethylpyrimidine kinase (UTP), encoded by WP_029073308.1.
- 4-Amino-5-hydroxymethyl-2-methylpyrimidine + GTP → 4-Amino-2-methyl-5-phosphomethylpyrimidine + GDP + H+ in the cytosol. Hydroxymethylpyrimidine kinase (GTP), encoded by WP_029073308.1.
- D-4'-Phosphopantothenate + CTP + L-Cysteine → N-((R)-4-Phosphopantothenoyl)-L-cysteine + CDP + H+ + Phosphate in the cytosol. Phosphopantothenate-cysteine ligase (EC 6.3.2.5), encoded by WP_031588694.1.

Genes: WP_029073308.1, WP_031588694.1